Methionine Metabolism in Pseudomonas putida KT2440
Subsystem of Nogales2008 - Genome-scale metabolic network of Pseudomonas putida (iJN746) (ankueken/concordant_complexes), a genome-scale metabolic model of Pseudomonas putida KT2440. It holds 7 reactions and 6 genes.
The model file names no subsystems; reactions are grouped by the subsystem or pathway that their identifiers have in BiGG, VMH, KEGG or MetaCyc, so a group may be only a fragment of its pathway.

reaction | equation | compartment | EC | gene rule | PMID
HSERTA: homoserine O-trans-acetylase | Acetyl-CoA + L-Homoserine ⇌ O-Acetyl-L-homoserine + CoA | cytosol | 2.3.1.31 | PP_5098 and PP_5097 | -
METAT: methionine adenosyltransferase | ATP + H2O + L-Methionine → S-Adenosyl-L-methionine + Phosphate + Diphosphate | cytosol | 2.5.1.6 | PP_4967 | -
METGL: methionine g-lyase | H2O + L-Methionine → 2-Oxobutanoate + Methanethiol + Ammonium | cytosol | 4.4.1.11 | PP_1308 | -
SHSL4r: O-succinylhomoserine lyase (elimination), reversible | H2O + O-Succinyl-L-homoserine ⇌ 2-Oxobutanoate + H+ + Ammonium + Succinate | cytosol | 2.5.1.48, 4.2.99.9, 4.3.1 | PP_4594 or PP_0659 | -
SHSL2r: O-succinylhomoserine lyase (H2S) | Hydrogen sulfide + O-Succinyl-L-homoserine ⇌ H+ + L-Homocysteine + Succinate | cytosol | 2.5.1.-, 2.5.1.48 | PP_4594 or PP_0659 | -
SHSL1: O-succinylhomoserine lyase (L-cysteine) | L-Cysteine + O-Succinyl-L-homoserine → L-Cystathionine + H+ + Succinate | cytosol | 2.5.1.48 | PP_4594 or PP_0659 | -
CYSTL: cystathionine b-lyase | L-Cystathionine + H2O → L-Homocysteine + Ammonium + Pyruvate | cytosol | 4.4.1.8 | - | -